akk_GCF_018847135.1 (Zhangjyfree/fast-mic-manuscript): pyrimidine deoxyribonucleotides biosynthesis from CTP
Organism: an organism or community that the file does not name
9 reactions and 5 genes.

1. ATP phosphohydrolase (protein-secreting), EC 7.1.2.2
   H2O + ATP => Phosphate + H+ + ADP  (cytosol)
   Genes: NZ_CP072025_1_569
   KEGG R00086; MetaNetX MNXR96131

2. ATP:5-hydroxymethyldeoxycytidylate phosphotransferase, EC 2.7.4.12, 2.7.4.13, 2.7.4.9
   ADP + 2'-Deoxy-5-hydroxymethylcytidine-5'-diphosphate <=> H+ + ATP + 5-Hydroxymethyldeoxycytidylate  (cytosol)
   Genes: NZ_CP072025_1_2320
   KEGG R00140; MetaNetX MNXR106406

3. dCDP nucleotidohydrolase, EC 3.6.1.9, 3.6.1.12, 3.6.1.65
   H2O + dCDP => Phosphate + 2 H+ + dCMP  (cytosol)
   Genes: NZ_CP072025_1_647 or NZ_CP072025_1_667
   KEGG R01667; MetaNetX MNXR101930

4. ATP:(d)GMP phosphotransferase, EC 2.7.4.12, 2.7.4.13, 2.7.4.9
   H+ + ATP + dGMP <=> ADP + dGDP  (cytosol)
   Genes: NZ_CP072025_1_2320
   KEGG R02090; MetaNetX MNXR97320

5. ATP:dUMP phosphotransferase, EC 2.7.4.12, 2.7.4.13, 2.7.4.9
   H+ + ATP + dUMP <=> ADP + dUDP  (cytosol)
   Genes: NZ_CP072025_1_2320
   KEGG R02098; MetaNetX MNXR105160

6. 5,10-Methylenetetrahydrofolate:dUMP C-methyltransferase, EC 2.1.1.45
   5-10-Methylenetetrahydrofolate + dUMP => Dihydrofolate + dTMP  (cytosol)
   Genes: NZ_CP072025_1_2116
   KEGG R02101; MetaNetX MNXR104889

7. ATP:dTMP phosphotransferase, EC 2.7.4.12, 2.7.4.13, 2.7.4.9
   H+ + ATP + dTMP <=> ADP + dTDP  (cytosol)
   Genes: NZ_CP072025_1_2320
   KEGG R02094; MetaNetX MNXR97804

8. TMDSf, EC 2.1.1.45
   5-10-Methylenetetrahydrofolate + dUMP + FMNH2 <=> H+ + FMN + Tetrahydrofolate + dTMP  (cytosol)
   Genes: NZ_CP072025_1_2116

9. ATP:deoxynucleoside-phosphate phosphotransferase, EC 2.7.4.12, 2.7.4.13, 2.7.4.9
   ATP + Deoxynucleoside phosphate <=> ADP + Deoxynucleoside diphosphate  (cytosol)
   Genes: NZ_CP072025_1_2320

Genes: NZ_CP072025_1_569, NZ_CP072025_1_2320, NZ_CP072025_1_647, NZ_CP072025_1_667, NZ_CP072025_1_2116